# Aminoacyl-tRNA biosynthesis - Tardiphaga sp. vice154
KEGG pathway tarv00970
Organism: Tardiphaga sp. vice154 (Prokaryotes > Bacteria > Alphaproteobacteria > Tardiphaga)
Projected from a reference pathway through KEGG orthologs, so not all of it need apply to this organism.
Only part of this genome's gene assignments is listed here.
Class: Genetic Information Processing > Translation

[Reactions]
- L-Tyrosine => L-Tyrosyl-tRNA(Tyr). ATP + L-Tyrosine + tRNA(Tyr) <=> AMP + Diphosphate + L-Tyrosyl-tRNA(Tyr) (R02918, EC 6.1.1.1). Catalysed by tyrosyl-tRNA synthetase: FIU28_13770.
- L-Alanine => L-Alanyl-tRNA. ATP + L-Alanine + tRNA(Ala) <=> AMP + Diphosphate + L-Alanyl-tRNA (R03038, EC 6.1.1.7). Catalysed by alanyl-tRNA synthetase: alaS (FIU28_10165).
- L-Arginine => L-Arginyl-tRNA(Arg). ATP + L-Arginine + tRNA(Arg) <=> AMP + Diphosphate + L-Arginyl-tRNA(Arg) (R03646, EC 6.1.1.19). Catalysed by arginyl-tRNA synthetase: FIU28_15415.
- L-Asparaginyl-tRNA(Asn) => L-Aspartyl-tRNA(Asn). L-Asparaginyl-tRNA(Asn) + L-Glutamate + Orthophosphate + ADP <=> L-Aspartyl-tRNA(Asn) + L-Glutamine + ATP + H2O (R04212, EC 6.3.5.6). Catalysed by aspartyl-tRNA(Asn)/glutamyl-tRNA(Gln) amidotransferase subunit A: FIU28_06720, FIU28_09910, gatA (FIU28_15700), FIU28_24160; aspartyl-tRNA(Asn)/glutamyl-tRNA(Gln) amidotransferase subunit B: gatB (FIU28_15685); aspartyl-tRNA(Asn)/glutamyl-tRNA(Gln) amidotransferase subunit C: gatC (FIU28_15710).
- Glutaminyl-tRNA => L-Glutamyl-tRNA(Gln). Glutaminyl-tRNA + L-Glutamate + Orthophosphate + ADP <=> L-Glutamyl-tRNA(Gln) + L-Glutamine + ATP + H2O (R03905, EC 6.3.5.7). Catalysed by aspartyl-tRNA(Asn)/glutamyl-tRNA(Gln) amidotransferase subunit A: FIU28_06720, FIU28_09910, gatA, FIU28_24160; aspartyl-tRNA(Asn)/glutamyl-tRNA(Gln) amidotransferase subunit B: gatB; aspartyl-tRNA(Asn)/glutamyl-tRNA(Gln) amidotransferase subunit C: gatC.
- L-Leucine => L-Leucyl-tRNA. ATP + L-Leucine + tRNA(Leu) <=> AMP + Diphosphate + L-Leucyl-tRNA (R03657, EC 6.1.1.4). Catalysed by leucyl-tRNA synthetase: FIU28_01400.
- L-Phenylalanine => L-Phenylalanyl-tRNA(Phe). ATP + L-Phenylalanine + tRNA(Phe) <=> AMP + Diphosphate + L-Phenylalanyl-tRNA(Phe) (R03660, EC 6.1.1.20). Catalysed by phenylalanyl-tRNA synthetase alpha chain: pheS (FIU28_01715).
- L-Serine => L-Seryl-tRNA(Ser). ATP + L-Serine + tRNA(Ser) <=> AMP + Diphosphate + L-Seryl-tRNA(Ser) (R03662, EC 6.1.1.11). Catalysed by seryl-tRNA synthetase: serS (FIU28_15370).
- L-Threonine => L-Threonyl-tRNA(Thr). ATP + L-Threonine + tRNA(Thr) <=> AMP + Diphosphate + L-Threonyl-tRNA(Thr) (R03663, EC 6.1.1.3). Catalysed by threonyl-tRNA synthetase: thrS (FIU28_17630).
- L-Tryptophan => L-Tryptophanyl-tRNA(Trp). ATP + L-Tryptophan + tRNA(Trp) <=> AMP + Diphosphate + L-Tryptophanyl-tRNA(Trp) (R03664, EC 6.1.1.2). Catalysed by tryptophanyl-tRNA synthetase: trpS (FIU28_00545).
- L-Aspartate => L-Aspartyl-tRNA(Asp). tRNA(Asp) + L-Aspartate + ATP <=> L-Aspartyl-tRNA(Asp) + Diphosphate + AMP (R05577, EC 6.1.1.12). Catalysed by aspartyl-tRNA synthetase: aspS (FIU28_13335).
- L-Serine => L-Seryl-tRNA(Sec). ATP + L-Serine + tRNA(Sec) <=> AMP + Diphosphate + L-Seryl-tRNA(Sec) (R08218, EC 6.1.1.11). Catalysed by seryl-tRNA synthetase: serS.

[Other genes on the map]
- FIU28_24250: tRNA-Arg [K14219]
- FIU28_04075: tRNA-Ile [K14227]
